146827.6 (emmamglass/ProbioticsAndWomensHealth): Exchange and demand reactions
Organism: Corynebacterium simulans
46 reactions.

Boundary reactions, extracellular, both ways: Thiamin; L-Tyrosine; Na+; Adenosine; L-Proline; Co2+; BIOT; L-Phenylalanine; L-Tryptophan; K+; Thyminose; Riboflavin; Mg; L-Valine; Cl-; Pyridoxol; L-Cysteine; L-Leucine; Phosphate; PAN; Nicotinamide; Fe2+; Ca2+; Folate; Cytidine; L-Histidine; Mn2+; Sulfate; L-Methionine; H2O; H+; D-glucose-6-phosphate; L-Alanine; L-Arginine; L-Asparagine; L-Aspartate; L-Glutamine; L-Glutamate; Glycine; L-Isoleucine; L-Lysine; L-Serine; L-Threonine; D-Glucose; N2.
Boundary reactions, cytosol, leaves the system: Biomass.